Reactions with no subsystem in Candidatus Stoquefichus sp. KLE1796 (part 1 of 2)
Subsystem of 1574263.0 (lanl/friendlyNets), a genome-scale metabolic model of Candidatus Stoquefichus sp. KLE1796. It holds 249 reactions and 242 genes.

1. FACOAL160(ISO) (rxn05250_c0), EC 6.2.1.3
   fa6 + ATP + CoA → AMP + fa6coa + PPi  (cytosol)
   Genes: WP_050636997.1

2. isohexadecanoyl-lipoteichoic acid synthesis (n=24), linked, unsubstituted (rxn10297_c0), EC 2.7.8.12
   24 CDPglycerol + Diglucosyl-1,2 diisohexadecanoylglycerol ⇌ Isohexadecanoyllipoteichoic acid (n=24), linked, unsubstituted + 24 CMP + 24 H+  (cytosol)
   Genes: WP_050636353.1 or WP_198527244.1

3. isohexadecanoyl-lipoteichoic acid synthesis (n=24), linked, N-acetylglucosamine substituted (rxn10315_c0), EC 2.7.8.-
   24 UDP-N-acetylglucosamine + Isohexadecanoyllipoteichoic acid (n=24), linked, unsubstituted ⇌ Isohexadecanoyllipoteichoic acid (n=24), linked, N-acetyl-D-glucosamine + 24 UDP  (cytosol)
   Genes: WP_050637037.1

4. DNA replication (rxn13783_c0)
   → DNA replication  (cytosol)
   Genes: (WP_050635378.1 and WP_050636965.1 and (WP_050636172.1 or WP_050637661.1 or WP_050635703.1) and (WP_050636289.1 or WP_050636635.1) and WP_050636295.1 and WP_050636422.1 and WP_050636974.1 and WP_028044678.1 and WP_050635804.1 and WP_050635388.1 and WP_050636975.1 and WP_050636421.1 and WP_050636966.1 and WP_050635366.1 and WP_050637006.1 and WP_050637002.1) or WP_050638252.1 or WP_050635723.1 or WP_050636124.1

5. biomass (bio1)
   0.00719528 Siroheme + 0.0251172 Phosphatidylglycerol dioctadecanoyl + 0.00719528 Sulfate + 0.00309563 Stearoyllipoteichoic acid (n=24), linked, glucose substituted + 0.00719528 Heme + 0.0251172 Stearoylcardiolipin (B. subtilis) + 0.00309563 tcam + 0.00719528 Zn2+ + 0.00309563 Stearoyllipoteichoic acid (n=24), linked, D-alanine substituted + 0.00719528 2-Demethylmenaquinone 8 + 0.0116907 dGTP + 0.00719528 S-Adenosyl-L-methionine + 0.409331 Glycine + 0.176189 L-Phenylalanine + RNA transcription + Protein biosynthesis + 0.161028 L-Proline + 0.00719528 Calomide + 0.00719528 Mn2+ + 0.00719528 Tetrahydrofolate + 0.00719528 FAD + 0.0544956 L-Tryptophan + 0.0151845 TTP + 0.0424026 GTP + 0.00309563 glycerol teichoic acid (n=45), linked, unsubstituted + 0.11104 L-Tyrosine + 0.186842 L-Threonine + 0.00309563 Stearoyllipoteichoic acid (n=24), linked, unsubstituted + 0.267561 L-Alanine + 0.0261242 CTP + 0.261005 L-Glutamine + 0.0251172 phosphatidylethanolamine dioctadecanoyl + 41.2914 ATP + 0.00719528 NADP + 0.056954 L-Cysteine + 0.00719528 Fe2+ + 0.00719528 BIOT + 0.193398 L-Arginine + 0.00719528 Putrescine + 0.34746 L-Leucine + 0.00719528 UDP-N-acetylglucosamine + 0.00719528 CoA + 0.00719528 ACP + 0.00719528 Spermidine + 0.00309563 Stearoyllipoteichoic acid (n=24), linked, N-acetyl-D-glucosamine + 0.148326 L-Aspartate + 0.00719528 TPP + 0.00309563 glycerol teichoic acid (n=45), linked, D-ala substituted + 0.00719528 Mg + 0.00309563 Bactoprenyl diphosphate + 0.00719528 NAD + DNA replication + 0.261005 L-Glutamate + 0.00309563 Peptidoglycan polymer (n subunits) + 0.0151845 dATP + 0.00719528 FMN + 0.00719528 Ca2+ + 0.00719528 K+ + 0.216753 L-Serine + 0.00719528 GSH + 0.00719528 Menaquinone 8 + 0.307716 L-Valine + 0.148326 L-Asparagine + 41.257 H+ + 0.0819482 L-Histidine + 0.113498 L-Methionine + 0.00719528 Cl- + 0.0116907 dCTP + 0.00719528 Riboflavin + 0.270429 L-Isoleucine + 0.0282247 UTP + 0.00719528 5-Methyltetrahydrofolate + 0.00719528 fe3 + 0.323695 L-Lysine + 0.00719528 10-Formyltetrahydrofolate + 0.00309563 glycerol teichoic acid (n=45), linked, glucose substituted + 0.00719528 Ubiquinone-8 + 0.00719528 Co2+ + 0.00719528 Cu2+ + 0.00719528 Pyridoxal phosphate → 0.00719528 Cobinamide + 0.00719528 Dimethylbenzimidazole + Biomass + 41.2498 Phosphate + 0.00719528 apo-ACP + 41.257 ADP + 0.0123825 Peptidoglycan polymer (n-1 subunits) + 45.354 H2O + 0.184897 PPi  (cytosol)

6. Teichoic acid (glucose substituted) export (rxn10195_c0), EC 3.6.3.40
   Prenol-45n teichoic acid-glucose substituted + Peptidoglycan polymer (n-1 subunits) ⇌ glycerol teichoic acid (n=45), linked, glucose substituted + H+ + Undecaprenylphosphate  (cytosol)
   Genes: (WP_050636344.1 or WP_050635858.1) and WP_050636343.1

7. Teichoic acid (unsubstituted) export (rxn10194_c0), EC 3.6.3.40
   Prenol-45n teichoic acid + Peptidoglycan polymer (n-1 subunits) ⇌ glycerol teichoic acid (n=45), linked, unsubstituted + H+ + Undecaprenylphosphate  (cytosol)
   Genes: (WP_050636344.1 or WP_050635858.1) and WP_050636343.1

8. Teichoic acid (D-alanine substituted) export (rxn10196_c0), EC 3.6.3.40
   Prenol-45n teichoic acid-alanine substituted + Peptidoglycan polymer (n-1 subunits) ⇌ glycerol teichoic acid (n=45), linked, D-ala substituted + H+ + Undecaprenylphosphate  (cytosol)
   Genes: (WP_050636344.1 or WP_050635858.1) and WP_050636343.1

9. Peptidoglycan subunit synthesis (rxn10199_c0)
   Undecaprenyl-diphospho-N-acetylmuramoyl--N-acetylglucosamine-L-ala-D-glu-meso-2-6-diaminopimeloyl-D-ala-D-ala + Peptidoglycan polymer (n-1 subunits) ⇌ Bactoprenyl diphosphate + Peptidoglycan polymer (n subunits)  (cytosol)
   Genes: WP_232780354.1 or WP_050638607.1

10. aminopeptidase (rxn12637_c0), EC 3.4.13.18
   gly-asp-L + H2O ⇌ Glycine + L-Aspartate  (cytosol)
   Genes: WP_050635907.1 or WP_050635513.1 or WP_050637799.1 or WP_050636934.1

11. Gly-Phe aminopeptidase (rxn12846_c0), EC 3.4.11.2
   Gly-Phe + H2O ⇌ L-Phenylalanine + Glycine  (cytosol)
   Genes: WP_050635907.1 or WP_050635513.1 or WP_050637799.1 or WP_050636934.1

12. aminopeptidase (rxn12641_c0), EC 3.4.13.18
   H2O + L-alanylglycine ⇌ L-Alanine + Glycine  (cytosol)
   Genes: WP_050635907.1 or WP_050635513.1 or WP_050637799.1 or WP_050636934.1

13. Gly-Try aminopeptidase (rxn12847_c0), EC 3.4.11.2
   Gly-Tyr + H2O ⇌ L-Tyrosine + Glycine  (cytosol)
   Genes: WP_050635907.1 or WP_050635513.1 or WP_050637799.1 or WP_050636934.1

14. aminopeptidase (rxn12646_c0), EC 3.4.13.18
   Gly-Gln + H2O ⇌ Glycine + L-Glutamine  (cytosol)
   Genes: WP_050635907.1 or WP_050635513.1 or WP_050637799.1 or WP_050636934.1

15. Gly-Cys aminopeptidase (rxn12844_c0), EC 3.4.11.2
   Gly-Cys + H2O ⇌ Glycine + L-Cysteine  (cytosol)
   Genes: WP_050635907.1 or WP_050635513.1 or WP_050637799.1 or WP_050636934.1

16. methionyl aminopeptidase (rxn12634_c0)
   gly-glu-L + H2O ⇌ L-Glutamate + Glycine  (cytosol)
   Genes: WP_050635907.1 or WP_050635513.1 or WP_050637799.1 or WP_050636934.1

17. 10-Formyltetrahydrofolate:L-glutamate ligase (ADP-forming) (rxn01210_c0), EC 6.3.2.12, 6.3.2.17
   10-Formyltetrahydrofolate + ATP + L-Glutamate → 10-Formyl-THF-L-glutamate + ADP + Phosphate + H+  (cytosol)
   Genes: (WP_050637531.1 or WP_050635781.1) and (WP_050637531.1 or WP_050635781.1)

18. methionyl aminopeptidase (rxn12640_c0)
   H2O + ala-L-glu-L ⇌ L-Glutamate + L-Alanine  (cytosol)
   Genes: WP_050635907.1 or WP_050635513.1 or WP_050637799.1 or WP_050636934.1

19. methionyl aminopeptidase (rxn12644_c0)
   H2O + ala-L-Thr-L ⇌ L-Threonine + L-Alanine  (cytosol)
   Genes: WP_050635907.1 or WP_050635513.1 or WP_050637799.1 or WP_050636934.1

20. aminopeptidase (rxn12639_c0), EC 3.4.13.18
   Ala-Gln + H2O ⇌ L-Alanine + L-Glutamine  (cytosol)
   Genes: WP_050635907.1 or WP_050635513.1 or WP_050637799.1 or WP_050636934.1

21. aminopeptidase (rxn12633_c0), EC 3.4.13.18
   H2O + ala-L-asp-L ⇌ L-Alanine + L-Aspartate  (cytosol)
   Genes: WP_050635907.1 or WP_050635513.1 or WP_050637799.1 or WP_050636934.1

22. aminopeptidase (rxn12642_c0), EC 3.4.13.18
   Ala-His + H2O ⇌ L-Alanine + L-Histidine  (cytosol)
   Genes: WP_050635907.1 or WP_050635513.1 or WP_050637799.1 or WP_050636934.1

23. methionyl aminopeptidase (rxn12636_c0)
   met-L-ala-L + H2O + H+ ⇌ L-Alanine + L-Methionine  (cytosol)
   Genes: WP_050635907.1 or WP_050635513.1 or WP_050637799.1 or WP_050636934.1

24. L-methionine:thioredoxin-disulfide S-oxidoreductase [L-methionine (R)-S-oxide-forming] (rxn07439_c0), EC 1.8.4.14
   H2O + L-Methionine + trdox ⇌ L-Methionine (R)-S-oxide + trdrd  (cytosol)
   Genes: WP_050635871.1

25. O3-acetyl-L-serine:thiosulfate 2-amino-2-carboxyethyltransferase (reducing, L-cysteine-forming) (rxn05733_c0), EC 2.5.1.47, 2.5.1.49
   H2S2O3 + O-Acetyl-L-serine + trdrd → Acetate + Sulfite + H+ + L-Cysteine + trdox  (cytosol)
   Genes: WP_050637995.1 or WP_050638334.1

26. hydrogen peroxide reductase (thioredoxin) (rxn09296_c0), EC 1.11.1.-
   H2O2 + trdrd → 2 H2O + trdox  (cytosol)
   Genes: WP_050637121.1

27. aminopeptidase (rxn12635_c0), EC 3.4.13.18
   H2O + Gly-Met ⇌ Glycine + L-Methionine  (cytosol)
   Genes: WP_050635907.1 or WP_050635513.1 or WP_050637799.1 or WP_050636934.1

28. Gly-Leu aminopeptidase (rxn12845_c0), EC 3.4.11.2
   Gly-Leu + H2O ⇌ Glycine + L-Leucine  (cytosol)
   Genes: WP_050635907.1 or WP_050635513.1 or WP_050637799.1 or WP_050636934.1

29. methionyl aminopeptidase (rxn12645_c0)
   H2O + gly-asn-L ⇌ Glycine + L-Asparagine  (cytosol)
   Genes: WP_050635907.1 or WP_050635513.1 or WP_050637799.1 or WP_050636934.1

30. Lysophospholipase L1 (2-acylglycerophosphoethanolamine, n-C16:1) (periplasm) (rxn08807_c0), EC 3.1.1.5
   1-Acyl-sn-glycero-3-phosphoethanolamine hexadec-9-enoyl + H2O ⇌ Glycerophosphoethanolamine + hexadecenoate + H+  (cytosol)
   Genes: WP_050638250.1 or WP_050638492.1 or WP_050637374.1

31. Lysophospholipase L2 (2-acylglycerophosphoethanolamine, n-C12:0) (rxn08838_c0), EC 3.1.1.5
   2-Acyl-sn-glycero-3-phosphoethanolamine dodecanoyl + H2O ⇌ H+ + Glycerophosphoethanolamine + ddca  (cytosol)
   Genes: WP_050638250.1 or WP_050638492.1 or WP_050637374.1

32. Lysophospholipase L1 (2-acylglycerophosphoethanolamine, n-C18:1) (periplasm) (rxn08809_c0), EC 3.1.1.5
   L-2-Lysophosphatidylethanolamine + H2O ⇌ H+ + Glycerophosphoethanolamine + octadecenoate  (cytosol)
   Genes: WP_050638250.1 or WP_050638492.1 or WP_050637374.1

33. Lysophospholipase L2 (2-acylglycerophosphoethanolamine, n-C16:0) (rxn08841_c0), EC 3.1.1.5
   2-Acyl-sn-glycero-3-phosphoethanolamine (n-C16:0) + H2O ⇌ Palmitate + H+ + Glycerophosphoethanolamine  (cytosol)
   Genes: WP_050638250.1 or WP_050638492.1 or WP_050637374.1

34. Lysophospholipase L1 (2-acylglycerophosphotidate, n-C16:0) (periplasm) (rxn08799_c0), EC 3.1.1.5
   1-hexadecanoyl-sn-glycerol 3-phosphate + H2O ⇌ 2 H+ + Glycerol-3-phosphate + Palmitate  (cytosol)
   Genes: WP_050638250.1 or WP_050638492.1 or WP_050637374.1

35. isopentadecanoyl-CDPdiacylglycerol:sn-glycerol-3-phosphate 3-phosphatidyltransferase (rxn10262_c0), EC 2.7.8.5
   Glycerol-3-phosphate + CDP-1,2-diisopentadecanoylglycerol ⇌ Diisopentadecanoylphosphatidylglycerophosphate + CMP  (cytosol)
   Genes: WP_050636710.1

36. Lysophospholipase L2 (2-acylglycerophosphotidate, n-C12:0) (rxn08817_c0), EC 3.1.1.5
   2-dodecanoyl-sn-glycerol 3-phosphate + H2O ⇌ ddca + 2 H+ + Glycerol-3-phosphate  (cytosol)
   Genes: WP_050638250.1 or WP_050638492.1 or WP_050637374.1

37. Lysophospholipase L1 (2-acylglycerophosphotidate, n-C12:0) (periplasm) (rxn08796_c0), EC 3.1.1.5
   1-dodecanoyl-sn-glycerol 3-phosphate + H2O ⇌ H+ + Glycerol-3-phosphate + ddca  (cytosol)
   Genes: WP_050638250.1 or WP_050638492.1 or WP_050637374.1

38. Lysophospholipase L2 (2-acylglycerophosphotidate, n-C18:1) (rxn08823_c0), EC 3.1.1.5
   2-octadec-11-enoyl-sn-glycerol 3-phosphate + H2O ⇌ octadecenoate + 2 H+ + Glycerol-3-phosphate  (cytosol)
   Genes: WP_050638250.1 or WP_050638492.1 or WP_050637374.1

39. Lysophospholipase L1 (2-acylglycerophosphotidate, n-C18:1) (periplasm) (rxn08802_c0), EC 3.1.1.5
   1-octadec-11-enoyl-sn-glycerol 3-phosphate + H2O ⇌ 2 H+ + Glycerol-3-phosphate + octadecenoate  (cytosol)
   Genes: WP_050638250.1 or WP_050638492.1 or WP_050637374.1

40. anteisopentadecanoyl-CDPdiacylglycerol:sn-glycerol-3-phosphate 3-phosphatidyltransferase (rxn10263_c0), EC 2.7.8.5
   Glycerol-3-phosphate + CDP-1,2-dianteisopentadecanoylglycerol ⇌ Dianteisopentadecanoylphosphatidylglycerophosphate + CMP  (cytosol)
   Genes: WP_050636710.1

41. Phosphatidylglycerol synthase (n-C16:0) (rxn09111_c0), EC 2.7.8.5
   CDP-1,2-dihexadecanoylglycerol + Glycerol-3-phosphate ⇌ Phosphatidylglycerophosphate dihexadecanoyl + CMP  (cytosol)
   Genes: WP_050636710.1

42. Phosphatidylglycerol synthase (n-C18:1) (rxn09114_c0), EC 2.7.8.5
   CDP-1,2-dioctadec-11-enoylglycerol + Glycerol-3-phosphate ⇌ Phosphatidylglycerophosphate dioctadec-11-enoyl + CMP  (cytosol)
   Genes: WP_050636710.1

43. Lysophospholipase L2 (2-acylglycerophosphotidate, n-C18:0) (rxn08822_c0), EC 3.1.1.5
   2-octadecanoyl-sn-glycerol 3-phosphate + H2O ⇌ ocdca + 2 H+ + Glycerol-3-phosphate  (cytosol)
   Genes: WP_050638250.1 or WP_050638492.1 or WP_050637374.1

44. Lysophospholipase L1 (2-acylglycerophosphotidate, n-C18:0) (periplasm) (rxn08801_c0), EC 3.1.1.5
   1-octadecanoyl-sn-glycerol 3-phosphate + H2O ⇌ H+ + Glycerol-3-phosphate + ocdca  (cytosol)
   Genes: WP_050638250.1 or WP_050638492.1 or WP_050637374.1

45. isohexadecanoyl-CDPdiacylglycerol:sn-glycerol-3-phosphate 3-phosphatidyltransferase (rxn10264_c0), EC 2.7.8.5
   Glycerol-3-phosphate + CDP-1,2-diisohexadecanoylglycerol ⇌ Diisohexadecanoylphosphatidylglycerophosphate + CMP  (cytosol)
   Genes: WP_050636710.1

46. Lysophospholipase L2 (2-acylglycerophosphotidate, n-C16:1) (rxn08821_c0), EC 3.1.1.5
   2-hexadec-9-enoyl-sn-glycerol 3-phosphate + H2O ⇌ 2 H+ + Glycerol-3-phosphate + hexadecenoate  (cytosol)
   Genes: WP_050638250.1 or WP_050638492.1 or WP_050637374.1

47. glycerol-3-phosphate acyltransferase (C12:0) (rxn08546_c0), EC 2.3.1.15
   Glycerol-3-phosphate + Dodecanoyl-ACP → ACP + 1-dodecanoyl-sn-glycerol 3-phosphate  (cytosol)
   Genes: WP_050636320.1 or WP_050636335.1

48. stearyl-ACP:[acyl-carrier-protein] transferase (rxn05459_c0), EC 2.3.1.3
   Octodecanoyl-ACP + CoA + H+ ⇌ strcoa + ACP  (cytosol)
   Genes: WP_050637981.1

49. acyl-[acyl-carrier-protein] synthetase  (n-C16:1) (rxn08017_c0), EC 6.2.1.20
   ATP + ACP + hexadecenoate → Hexadecenoyl-ACP + PPi + AMP + 2 H+  (cytosol)
   Genes: WP_050636320.1 or WP_050636335.1

50. laurate-[acyl-carrier-protein] ligase (rxn08020_c0), EC 6.2.1.20
   ATP + ddca + ACP → PPi + AMP + H+ + Dodecanoyl-ACP  (cytosol)
   Genes: WP_050636320.1 or WP_050636335.1

51. acyl-[acyl-carrier-protein] synthetase  (n-C14:1) (rxn08015_c0), EC 6.2.1.20
   ATP + ACP + tetradecenoate → PPi + AMP + 2 H+ + Tetradecenoyl-ACP  (cytosol)
   Genes: WP_050636320.1 or WP_050636335.1

52. glycerol-3-phosphate acyltransferase (C14:1) (rxn08548_c0), EC 2.3.1.15
   Tetradecenoyl-ACP + 2 H+ + Glycerol-3-phosphate → ACP + 1-tetradec-7-enoyl-sn-glycerol 3-phosphate  (cytosol)
   Genes: WP_050636320.1 or WP_050636335.1

53. Lysophospholipase L1 (2-acylglycerophosphotidate, n-C14:1) (periplasm) (rxn08798_c0), EC 3.1.1.5
   1-tetradec-7-enoyl-sn-glycerol 3-phosphate + H2O → tetradecenoate + 2 H+ + Glycerol-3-phosphate  (cytosol)
   Genes: WP_050638250.1 or WP_050638492.1 or WP_050637374.1

54. Phosphatidylglycerol synthase (n-C18:0) (rxn09113_c0), EC 2.7.8.5
   Glycerol-3-phosphate + CDP-1,2-dioctadecanoylglycerol ⇌ Phosphatidylglycerophosphate dioctadecanoyl + CMP  (cytosol)
   Genes: WP_050636710.1

55. phosphatidylglycerol phosphate phosphatase (n-C18:0) (rxn09106_c0), EC 3.1.3.27
   H2O + Phosphatidylglycerophosphate dioctadecanoyl → Phosphate + H+ + Phosphatidylglycerol dioctadecanoyl  (cytosol)

56. stearoyl-cardiolipin synthase (rxn10336_c0)
   2 Phosphatidylglycerol dioctadecanoyl → Glycerol + Stearoylcardiolipin (B. subtilis)  (cytosol)

57. Lysophospholipase L2 (2-acylglycerophosphotidate, n-C16:0) (rxn08820_c0), EC 3.1.1.5
   2-hexadecanoyl-sn-glycerol 3-phosphate + H2O ⇌ 2 H+ + Glycerol-3-phosphate + Palmitate  (cytosol)
   Genes: WP_050638250.1 or WP_050638492.1 or WP_050637374.1

58. Phosphatidylglycerol synthase (n-C14:1) (rxn09110_c0), EC 2.7.8.5
   Glycerol-3-phosphate + CDP-1,2-ditetradec-7-enoylglycerol ⇌ Phosphatidylglycerophosphate ditetradec-7-enoyl + CMP  (cytosol)
   Genes: WP_050636710.1

59. Lysophospholipase L2 (2-acylglycerophosphotidate, n-C14:0) (rxn08818_c0), EC 3.1.1.5
   2-tetradecanoyl-sn-glycerol 3-phosphate + H2O ⇌ 2 H+ + Glycerol-3-phosphate + Myristic acid  (cytosol)
   Genes: WP_050638250.1 or WP_050638492.1 or WP_050637374.1

60. Glycerophosphodiester phosphodiesterase (Glycerophosphoserine) (rxn08668_c0), EC 3.1.4.46
   Glycerophosphoserine + H2O ⇌ L-Serine + H+ + Glycerol-3-phosphate  (cytosol)
   Genes: WP_050637963.1 or WP_050637588.1

61. isohexadecanoyl-CDPdiacylglycerol-serine O-phosphatidyltransferase (rxn10231_c0), EC 2.7.8.8
   CDP-1,2-diisohexadecanoylglycerol + L-Serine → Diisohexadecanoylphosphatidylserine + CMP + 2 H+  (cytosol)
   Genes: WP_050637291.1

62. isohexadecanoyl-phosphatidylserine decarboxylase (rxn10237_c0), EC 4.1.1.65
   2 H+ + Diisohexadecanoylphosphatidylserine → Diisohexadecanoylphosphatidylethanolamine + CO2  (cytosol)
   Genes: WP_232780378.1

63. isotetradecanoyl-CDPdiacylglycerol-serine O-phosphatidyltransferase (rxn10228_c0), EC 2.7.8.8
   CDP-1,2-diisotetradecanoylglycerol + L-Serine → Diisotetradecanoylphosphatidylserine + CMP + 2 H+  (cytosol)
   Genes: WP_050637291.1

64. isotetradecanoyl-phosphatidylserine decarboxylase (rxn10234_c0), EC 4.1.1.65
   2 H+ + Diisotetradecanoylphosphatidylserine → Diisotetradecanoylphosphatidylethanolamine + CO2  (cytosol)
   Genes: WP_232780378.1

65. Phosphatidylserine syntase (n-C14:0) (rxn09206_c0), EC 2.7.8.8
   CDP-1,2-ditetradecanoylglycerol + L-Serine → phosphatidylserine ditetradecanoyl + CMP + 2 H+  (cytosol)
   Genes: WP_050637291.1

66. Phosphatidylserine decarboxylase (n-C14:0) (rxn09198_c0), EC 4.1.1.65
   2 H+ + phosphatidylserine ditetradecanoyl → phosphatidylethanolamine ditetradecanoyl + CO2  (cytosol)
   Genes: WP_232780378.1

67. Phosphatidylserine syntase (n-C16:1) (rxn09209_c0), EC 2.7.8.8
   CDP-1,2-dihexadec-9-enoylglycerol + L-Serine → phosphatidylserine dihexadec-9-enoyl + CMP + 2 H+  (cytosol)
   Genes: WP_050637291.1

68. Phosphatidylserine decarboxylase (n-C16:1) (rxn09201_c0), EC 4.1.1.65
   2 H+ + phosphatidylserine dihexadec-9-enoyl → phosphatidylethanolamine dihexadec-9enoyl + CO2  (cytosol)
   Genes: WP_232780378.1

69. anteisopentadecanoyl-CDPdiacylglycerol-serine O-phosphatidyltransferase (rxn10230_c0), EC 2.7.8.8
   CDP-1,2-dianteisopentadecanoylglycerol + L-Serine → Dianteisopentadecanoylphosphatidylserine + CMP + 2 H+  (cytosol)
   Genes: WP_050637291.1

70. anteisopentadecanoyl-phosphatidylserine decarboxylase (rxn10236_c0), EC 4.1.1.65
   2 H+ + Dianteisopentadecanoylphosphatidylserine → Dianteisopentadecanoylphosphatidylethanolamine + CO2  (cytosol)
   Genes: WP_232780378.1

71. anteisoheptadecanoyl-CDPdiacylglycerol-serine O-phosphatidyltransferase (rxn10227_c0), EC 2.7.8.8
   CDP-1,2-dianteisoheptadecanoylglycerol + L-Serine → Dianteisoheptadecanoylphosphatidylserine + CMP + 2 H+  (cytosol)
   Genes: WP_050637291.1

72. anteisoheptadecanoyl-phosphatidylserine decarboxylase (rxn10233_c0), EC 4.1.1.65
   2 H+ + Dianteisoheptadecanoylphosphatidylserine → Dianteisoheptadecanoylphosphatidylethanolamine + CO2  (cytosol)
   Genes: WP_232780378.1

73. Phosphatidylserine syntase (n-C18:0) (rxn09210_c0), EC 2.7.8.8
   L-Serine + CDP-1,2-dioctadecanoylglycerol → CMP + 2 H+ + phosphatidylserine dioctadecanoyl  (cytosol)
   Genes: WP_050637291.1

74. Phosphatidylserine decarboxylase (n-C18:0) (rxn09202_c0), EC 4.1.1.65
   phosphatidylserine dioctadecanoyl + 2 H+ → phosphatidylethanolamine dioctadecanoyl + CO2  (cytosol)
   Genes: WP_232780378.1

75. Phosphatidylserine syntase (n-C12:0) (rxn09205_c0), EC 2.7.8.8
   L-Serine + CDP-1,2-didodecanoylglycerol → CMP + 2 H+ + phosphatidylserine didodecanoyl  (cytosol)
   Genes: WP_050637291.1

76. Phosphatidylserine decarboxylase (n-C12:0) (rxn09197_c0), EC 4.1.1.65
   phosphatidylserine didodecanoyl + 2 H+ → phosphatidylethanolamine didodecanoyl + CO2  (cytosol)
   Genes: WP_232780378.1

77. isopentadecanoyl-CDPdiacylglycerol-serine O-phosphatidyltransferase (rxn10229_c0), EC 2.7.8.8
   L-Serine + CDP-1,2-diisopentadecanoylglycerol → CMP + 2 H+ + Diisopentadecanoylphosphatidylserine  (cytosol)
   Genes: WP_050637291.1

78. isopentadecanoyl-phosphatidylserine decarboxylase (rxn10235_c0), EC 4.1.1.65
   Diisopentadecanoylphosphatidylserine + 2 H+ → Diisopentadecanoylphosphatidylethanolamine + CO2  (cytosol)
   Genes: WP_232780378.1

79. isoheptadecanoyl-CDPdiacylglycerol-serine O-phosphatidyltransferase (rxn10226_c0), EC 2.7.8.8
   CDP-1,2-diisoheptadecanoylglycerol + L-Serine → Diisoheptadecanoylphosphatidylserine + CMP + 2 H+  (cytosol)
   Genes: WP_050637291.1

80. isoheptadecanoyl-phosphatidylserine decarboxylase (rxn10232_c0), EC 4.1.1.65
   2 H+ + Diisoheptadecanoylphosphatidylserine → Diisoheptadecanoylphosphatidylethanolamine + CO2  (cytosol)
   Genes: WP_232780378.1

81. Phosphatidylserine syntase (n-C18:1) (rxn09211_c0), EC 2.7.8.8
   L-Serine + CDP-1,2-dioctadec-11-enoylglycerol → phosphatidylserine dioctadec-11-enoyl + CMP + 2 H+  (cytosol)
   Genes: WP_050637291.1

82. Phosphatidylserine decarboxylase (n-C18:1) (rxn09203_c0), EC 4.1.1.65
   2 H+ + phosphatidylserine dioctadec-11-enoyl → phosphatidylethanolamine dioctadec-11-enoyl + CO2  (cytosol)
   Genes: WP_232780378.1

83. Phosphatidylserine syntase (n-C14:1) (rxn09207_c0), EC 2.7.8.8
   L-Serine + CDP-1,2-ditetradec-7-enoylglycerol → CMP + 2 H+ + phosphatidylserine ditetradec-7-enoyl  (cytosol)
   Genes: WP_050637291.1

84. Phosphatidylserine decarboxylase (n-C14:1) (rxn09199_c0), EC 4.1.1.65
   phosphatidylserine ditetradec-7-enoyl + 2 H+ → phosphatidylethanolamine ditetradec-7-enoyl + CO2  (cytosol)
   Genes: WP_232780378.1

85. Phosphatidylserine syntase (n-C16:0) (rxn09208_c0), EC 2.7.8.8
   L-Serine + CDP-1,2-dihexadecanoylglycerol → CMP + 2 H+ + phosphatidylserine dihexadecanoyl  (cytosol)
   Genes: WP_050637291.1

86. Phosphatidylserine decarboxylase (n-C16:0) (rxn09200_c0), EC 4.1.1.65
   phosphatidylserine dihexadecanoyl + 2 H+ → phosphatidylethanolamine dihexadecanoyl + CO2  (cytosol)
   Genes: WP_232780378.1

87. anteisoheptadecanoyl-CDPdiacylglycerol:sn-glycerol-3-phosphate 3-phosphatidyltransferase (rxn10260_c0), EC 2.7.8.5
   Glycerol-3-phosphate + CDP-1,2-dianteisoheptadecanoylglycerol ⇌ Dianteisoheptadecanoylphosphatidylglycerophosphate + CMP  (cytosol)
   Genes: WP_050636710.1

88. Phosphatidylglycerol synthase (n-C14:0) (rxn09109_c0), EC 2.7.8.5
   Glycerol-3-phosphate + CDP-1,2-ditetradecanoylglycerol ⇌ Phosphatidylglycerophosphate ditetradecanoyl + CMP  (cytosol)
   Genes: WP_050636710.1

89. isoheptadecanoyl-CDPdiacylglycerol:sn-glycerol-3-phosphate 3-phosphatidyltransferase (rxn10259_c0), EC 2.7.8.5
   Glycerol-3-phosphate + CDP-1,2-diisoheptadecanoylglycerol ⇌ Diisoheptadecanoylphosphatidylglycerophosphate + CMP  (cytosol)
   Genes: WP_050636710.1

90. glycerol-3-phosphate acyltransferase (C16:0) (rxn08549_c0), EC 2.3.1.15
   Palmitoyl-ACP + 2 H+ + Glycerol-3-phosphate → ACP + 1-hexadecanoyl-sn-glycerol 3-phosphate  (cytosol)
   Genes: WP_050636320.1 or WP_050636335.1

91. Lysophospholipase L1 (2-acylglycerophosphotidate, n-C16:1) (periplasm) (rxn08800_c0), EC 3.1.1.5
   1-hexadec-9-enoyl-sn-glycerol 3-phosphate + H2O ⇌ 2 H+ + Glycerol-3-phosphate + hexadecenoate  (cytosol)
   Genes: WP_050638250.1 or WP_050638492.1 or WP_050637374.1

92. isotetradecanoyl-CDPdiacylglycerol:sn-glycerol-3-phosphate 3-phosphatidyltransferase (rxn10261_c0), EC 2.7.8.5
   Glycerol-3-phosphate + CDP-1,2-diisotetradecanoylglycerol ⇌ Diisotetradecanoylphosphatidylglycerophosphate + CMP  (cytosol)
   Genes: WP_050636710.1

93. Lysophospholipase L1 (2-acylglycerophosphotidate, n-C14:0) (periplasm) (rxn08797_c0), EC 3.1.1.5
   H2O + 1-tetradecanoyl-sn-glycerol 3-phosphate ⇌ H+ + Glycerol-3-phosphate + Myristic acid  (cytosol)
   Genes: WP_050638250.1 or WP_050638492.1 or WP_050637374.1

94. Phosphatidylglycerol synthase (n-C12:0) (rxn09108_c0), EC 2.7.8.5
   Glycerol-3-phosphate + CDP-1,2-didodecanoylglycerol ⇌ Phosphatidylglycerophosphate didodecanoyl + CMP  (cytosol)
   Genes: WP_050636710.1

95. Phosphatidylglycerol synthase (n-C16:1) (rxn09112_c0), EC 2.7.8.5
   Glycerol-3-phosphate + CDP-1,2-dihexadec-9-enoylglycerol ⇌ Phosphatidylglycerophosphate dihexadec-9-enoyl + CMP  (cytosol)
   Genes: WP_050636710.1

96. Lysophospholipase L2 (2-acylglycerophosphoethanolamine, n-C14:0) (rxn08839_c0), EC 3.1.1.5
   2-Acyl-sn-glycero-3-phosphoethanolamine tetradecanoyl + H2O ⇌ Myristic acid + H+ + Glycerophosphoethanolamine  (cytosol)
   Genes: WP_050638250.1 or WP_050638492.1 or WP_050637374.1

97. Lysophospholipase L2 (2-acylglycerophosphoethanolamine, n-C18:1) (rxn08844_c0), EC 3.1.1.5
   2-Acyl-sn-glycero-3-phosphoethanolamine octadec-11-enoyl + H2O ⇌ H+ + Glycerophosphoethanolamine + octadecenoate  (cytosol)
   Genes: WP_050638250.1 or WP_050638492.1 or WP_050637374.1

98. Lysophospholipase L2 (2-acylglycerophosphoethanolamine, n-C18:0) (rxn08843_c0), EC 3.1.1.5
   2-Acyl-sn-glycero-3-phosphoethanolamine (n-C18:0) + H2O ⇌ H+ + Glycerophosphoethanolamine + ocdca  (cytosol)
   Genes: WP_050638250.1 or WP_050638492.1 or WP_050637374.1

99. Lysophospholipase L1 (2-acylglycerophosphoethanolamine, n-C14:0) (periplasm) (rxn08804_c0), EC 3.1.1.5
   1-Acyl-sn-glycero-3-phosphoethanolamine tetradecanoyl + H2O ⇌ H+ + Glycerophosphoethanolamine + Myristic acid  (cytosol)
   Genes: WP_050638250.1 or WP_050638492.1 or WP_050637374.1

100. Lysophospholipase L1 (2-acylglycerophosphoethanolamine, n-C12:0) (periplasm) (rxn08803_c0), EC 3.1.1.5
   1-Acyl-sn-glycero-3-phosphoethanolamine dodecanoyl + H2O ⇌ H+ + Glycerophosphoethanolamine + ddca  (cytosol)
   Genes: WP_050638250.1 or WP_050638492.1 or WP_050637374.1

101. Lysophospholipase L1 (2-acylglycerophosphoethanolamine, n-C16:0) (periplasm) (rxn08806_c0), EC 3.1.1.5
   1-Acyl-sn-glycero-3-phosphoethanolamine hexadecanoyl + H2O ⇌ H+ + Palmitate + Glycerophosphoethanolamine  (cytosol)
   Genes: WP_050638250.1 or WP_050638492.1 or WP_050637374.1

102. Lysophospholipase L1 (2-acylglycerophosphoglycerol, n-C16:0) (periplasm) (rxn08813_c0), EC 3.1.1.5
   1-Acyl-sn-glycero-3-phosphoglycerol hexadecanoyl + H2O ⇌ H+ + Palmitate + Glycerophosphoglycerol  (cytosol)
   Genes: WP_050638250.1 or WP_050638492.1 or WP_050637374.1

103. Lysophospholipase L2 (2-acylglycerophosphoglycerol, n-C16:0) (rxn08848_c0), EC 3.1.1.5
   2-Acyl-sn-glycero-3-phosphoglycerol hexadecanoyl + H2O ⇌ H+ + Palmitate + Glycerophosphoglycerol  (cytosol)
   Genes: WP_050638250.1 or WP_050638492.1 or WP_050637374.1

104. Glycerophosphodiester phosphodiesterase (Glycerophosphoglycerol) (rxn08669_c0), EC 3.1.4.46
   Glycerophosphoglycerol + H2O → Glycerol + H+ + Glycerol-3-phosphate  (cytosol)
   Genes: WP_050637963.1 or WP_050637588.1

105. Lysophospholipase L1 (2-acylglycerophosphoglycerol, n-C16:1) (periplasm) (rxn08814_c0), EC 3.1.1.5
   1-Acyl-sn-glycero-3-phosphoglycerol hexadec-9-enoyl + H2O ⇌ H+ + Glycerophosphoglycerol + hexadecenoate  (cytosol)
   Genes: WP_050638250.1 or WP_050638492.1 or WP_050637374.1

106. Lysophospholipase L2 (2-acylglycerophosphoglycerol, n-C12:0) (rxn08845_c0), EC 3.1.1.5
   2-Acyl-sn-glycero-3-phosphoglycerol dodecanoyl + H2O ⇌ H+ + ddca + Glycerophosphoglycerol  (cytosol)
   Genes: WP_050638250.1 or WP_050638492.1 or WP_050637374.1

107. Lysophospholipase L1 (2-acylglycerophosphoglycerol, n-C12:0) (periplasm) (rxn08810_c0), EC 3.1.1.5
   1-Acyl-sn-glycero-3-phosphoglycerol dodecanoyl + H2O ⇌ H+ + ddca + Glycerophosphoglycerol  (cytosol)
   Genes: WP_050638250.1 or WP_050638492.1 or WP_050637374.1

108. Lysophospholipase L1 (2-acylglycerophosphoglycerol, n-C18:0) (periplasm) (rxn08815_c0), EC 3.1.1.5
   1-Acyl-sn-glycero-3-phosphoglycerol octadecanoyl + H2O ⇌ H+ + ocdca + Glycerophosphoglycerol  (cytosol)
   Genes: WP_050638250.1 or WP_050638492.1 or WP_050637374.1

109. Lysophospholipase L2 (2-acylglycerophosphoglycerol, n-C18:0) (rxn08850_c0), EC 3.1.1.5
   2-Acyl-sn-glycero-3-phosphoglycerol octadecanoyl + H2O ⇌ H+ + ocdca + Glycerophosphoglycerol  (cytosol)
   Genes: WP_050638250.1 or WP_050638492.1 or WP_050637374.1

110. Lysophospholipase L1 (2-acylglycerophosphoglycerol, n-C14:1) (periplasm) (rxn08812_c0), EC 3.1.1.5
   1-Acyl-sn-glycero-3-phosphoglycerol tetradec-7-enoyl + H2O ⇌ H+ + Glycerophosphoglycerol + tetradecenoate  (cytosol)
   Genes: WP_050638250.1 or WP_050638492.1 or WP_050637374.1

111. Lysophospholipase L2 (2-acylglycerophosphoglycerol, n-C14:0) (rxn08846_c0), EC 3.1.1.5
   2-Acyl-sn-glycero-3-phosphoglycerol tetradecanoyl + H2O ⇌ H+ + Glycerophosphoglycerol + Myristic acid  (cytosol)
   Genes: WP_050638250.1 or WP_050638492.1 or WP_050637374.1

112. Lysophospholipase L2 (2-acylglycerophosphoglycerol, n-C18:1) (rxn08851_c0), EC 3.1.1.5
   2-Acyl-sn-glycero-3-phosphoglycerol octadec-11-enoyl + H2O ⇌ H+ + Glycerophosphoglycerol + octadecenoate  (cytosol)
   Genes: WP_050638250.1 or WP_050638492.1 or WP_050637374.1

113. Lysophospholipase L1 (2-acylglycerophosphoglycerol, n-C14:0) (periplasm) (rxn08811_c0), EC 3.1.1.5
   1-Acyl-sn-glycero-3-phosphoglycerol tetradecanoyl + H2O ⇌ H+ + Glycerophosphoglycerol + Myristic acid  (cytosol)
   Genes: WP_050638250.1 or WP_050638492.1 or WP_050637374.1

114. Lysophospholipase L1 (2-acylglycerophosphoglycerol, n-C18:1) (periplasm) (rxn08816_c0), EC 3.1.1.5
   1-Acyl-sn-glycero-3-phosphoglycerol octadec-11-enoyl + H2O ⇌ H+ + Glycerophosphoglycerol + octadecenoate  (cytosol)
   Genes: WP_050638250.1 or WP_050638492.1 or WP_050637374.1

115. Lysophospholipase L2 (2-acylglycerophosphoglycerol, n-C16:1) (rxn08849_c0), EC 3.1.1.5
   2-Acyl-sn-glycero-3-phosphoglycerol hexadec-9-enoyl + H2O ⇌ H+ + Glycerophosphoglycerol + hexadecenoate  (cytosol)
   Genes: WP_050638250.1 or WP_050638492.1 or WP_050637374.1

116. fatty-acid--CoA ligase (hexadecenoate), peroxisomal (rxn09450_c0)
   ATP + CoA + hexadecenoate → Hexadecenoyl-CoA + PPi + AMP  (cytosol)
   Genes: WP_050636997.1

117. Lysophospholipase L2 (2-acylglycerophosphoethanolamine, n-C16:1) (rxn08842_c0), EC 3.1.1.5
   2-Acyl-sn-glycero-3-phosphoethanolamine hexadec-9-enoyl + H2O ⇌ H+ + Glycerophosphoethanolamine + hexadecenoate  (cytosol)
   Genes: WP_050638250.1 or WP_050638492.1 or WP_050637374.1

118. Lysophospholipase L1 (2-acylglycerophosphoethanolamine, n-C14:1) (periplasm) (rxn08805_c0), EC 3.1.1.5
   1-Acyl-sn-glycero-3-phosphoethanolamine tetradec-7-enoyl + H2O ⇌ H+ + Glycerophosphoethanolamine + tetradecenoate  (cytosol)
   Genes: WP_050638250.1 or WP_050638492.1 or WP_050637374.1

119. fatty-acid--CoA ligase (octadecenoate) (rxn09448_c0)
   ATP + CoA + octadecenoate → Octadecenoyl-CoA + PPi + AMP  (cytosol)
   Genes: WP_050636997.1

120. 1-tetradecanoyl-sn-glycerol 3-phosphate O-acyltransferase (n-C14:0) (rxn08084_c0), EC 2.3.1.51
   Myristoyl-ACP + 1-tetradecanoyl-sn-glycerol 3-phosphate + H+ → ACP + 1,2-ditetradecanoyl-sn-glycerol 3-phosphate  (cytosol)
   Genes: WP_050636279.1

121. CDP-diacylglycerol synthetase (n-C14:0) (rxn08307_c0), EC 2.7.7.41
   CTP + 1,2-ditetradecanoyl-sn-glycerol 3-phosphate → PPi + H+ + CDP-1,2-ditetradecanoylglycerol  (cytosol)
   Genes: WP_050635726.1

122. 12-methyl-3-hydroxy-tetra-decanoyl-ACP hydro-lyase (rxn05377_c0), EC 4.2.1.0
   12-methyl-3-hydroxy-tetra-decanoyl-ACP ⇌ 12-methyl-trans-tetra-dec-2-enoyl-ACP + H2O  (cytosol)
   Genes: WP_050636330.1

123. Lactose galactohydrolase (rxn00816_c0), EC 3.2.1.108, 3.2.1.23
   LACT + H2O ⇌ D-Glucose + Galactose  (cytosol)
   Genes: WP_050637338.1 or WP_050636285.1

124. Amylomaltase (maltohexaose) (rxn08129_c0), EC 2.4.1.25
   Maltose + Maltohexaose ⇌ Maltoheptaose + D-Glucose  (cytosol)
   Genes: WP_050635470.1